A KEGG organism pathway
Organism: Pseudomonas aeruginosa NCGM 1900 (Prokaryotes > Bacteria > other Gammaproteobacteria > Pseudomonas)
The steps and any description are KEGG's general ones. This genome's genes are matched to them by orthology.

## Reaction sequence 1
(1) Acetyl-[acyl-carrier protein] + Malonyl-[acyl-carrier protein] => Acetoacetyl-[acp]. Acetyl-[acyl-carrier protein] + Malonyl-[acyl-carrier protein] <=> Acetoacetyl-[acp] + CO2 + Acyl-carrier protein (R04355, EC 2.3.1.179, 2.3.1.41). Catalysed by 3-oxoacyl-[acyl-carrier-protein] synthase I: NCGM1900_0092, fabB (NCGM1900_4965); 3-oxoacyl-[acyl-carrier-protein] synthase II: fabF1 (NCGM1900_3343), fabF2 (NCGM1900_5201).
(2) Acetoacetyl-[acp] => (3R)-3-Hydroxybutanoyl-[acyl-carrier protein]. (3R)-3-Hydroxybutanoyl-[acyl-carrier protein] + NADP+ <=> Acetoacetyl-[acp] + NADPH + H+ (R04533, EC 1.1.1.100). Catalysed by 3-oxoacyl-[acyl-carrier protein] reductase: fabG (NCGM1900_0175), fabG (NCGM1900_0871), fabG (NCGM1900_2218), fabG (NCGM1900_3340), NCGM1900_5114, fabG (NCGM1900_5522), fabG (NCGM1900_6383).
(3) (3R)-3-Hydroxybutanoyl-[acyl-carrier protein] => But-2-enoyl-[acyl-carrier protein]. (3R)-3-Hydroxybutanoyl-[acyl-carrier protein] <=> But-2-enoyl-[acyl-carrier protein] + H2O (R04428, EC 4.2.1.59). Catalysed by 3-hydroxyacyl-[acyl-carrier protein] dehydratase / trans-2-decenoyl-[acyl-carrier protein] isomerase: fabA (NCGM1900_4964); 3-hydroxyacyl-[acyl-carrier-protein] dehydratase: fabZ (NCGM1900_2631).
(4) But-2-enoyl-[acyl-carrier protein] => Butyryl-[acp]. Butyryl-[acp] + NAD+ <=> But-2-enoyl-[acyl-carrier protein] + NADH + H+ (R04429, EC 1.3.1.9). Catalysed by enoyl-[acyl-carrier protein] reductase I: fabI (NCGM1900_4692); enoyl-[acyl-carrier protein] reductase / trans-2-enoyl-CoA reductase (NAD+): NCGM1900_3358. Alternatively: Butyryl-[acp] + NADP+ <=> But-2-enoyl-[acyl-carrier protein] + NADPH + H+ (R04430, EC 1.3.1.10). Catalysed by enoyl-[acyl-carrier protein] reductase I: fabI.
(5) Butyryl-[acp] + Malonyl-[acyl-carrier protein] => 3-Oxohexanoyl-[acp]. Butyryl-[acp] + Malonyl-[acyl-carrier protein] <=> 3-Oxohexanoyl-[acp] + CO2 + Acyl-carrier protein (R04952, EC 2.3.1.179, 2.3.1.41). Catalysed by 3-oxoacyl-[acyl-carrier-protein] synthase I: NCGM1900_0092, fabB; 3-oxoacyl-[acyl-carrier-protein] synthase II: fabF1, fabF2.
(6) 3-Oxohexanoyl-[acp] => (3R)-3-Hydroxyhexanoyl-[acyl-carrier protein]. (3R)-3-Hydroxyhexanoyl-[acyl-carrier protein] + NADP+ <=> 3-Oxohexanoyl-[acp] + NADPH + H+ (R04953, EC 1.1.1.100). Catalysed by 3-oxoacyl-[acyl-carrier protein] reductase: fabG, NCGM1900_5114.
(7) (3R)-3-Hydroxyhexanoyl-[acyl-carrier protein] => trans-Hex-2-enoyl-[acp]. (3R)-3-Hydroxyhexanoyl-[acyl-carrier protein] <=> trans-Hex-2-enoyl-[acp] + H2O (R04954, EC 4.2.1.59). Catalysed by 3-hydroxyacyl-[acyl-carrier protein] dehydratase / trans-2-decenoyl-[acyl-carrier protein] isomerase: fabA; 3-hydroxyacyl-[acyl-carrier-protein] dehydratase: fabZ.
(8) trans-Hex-2-enoyl-[acp] => Hexanoyl-[acp]. Hexanoyl-[acp] + NAD+ <=> trans-Hex-2-enoyl-[acp] + NADH + H+ (R04955, EC 1.3.1.9). Catalysed by enoyl-[acyl-carrier protein] reductase I: fabI; enoyl-[acyl-carrier protein] reductase / trans-2-enoyl-CoA reductase (NAD+): NCGM1900_3358. Alternatively: Hexanoyl-[acp] + NADP+ <=> trans-Hex-2-enoyl-[acp] + NADPH + H+ (R04956, EC 1.3.1.10). Catalysed by enoyl-[acyl-carrier protein] reductase I: fabI.
(9) Hexanoyl-[acp] + Malonyl-[acyl-carrier protein] => 3-Oxooctanoyl-[acp]. Hexanoyl-[acp] + Malonyl-[acyl-carrier protein] <=> 3-Oxooctanoyl-[acp] + CO2 + Acyl-carrier protein (R04957, EC 2.3.1.179, 2.3.1.41). Catalysed by 3-oxoacyl-[acyl-carrier-protein] synthase I: NCGM1900_0092, fabB; 3-oxoacyl-[acyl-carrier-protein] synthase II: fabF1, fabF2.
(10) 3-Oxooctanoyl-[acp] => (3R)-3-Hydroxyoctanoyl-[acyl-carrier protein]. (3R)-3-Hydroxyoctanoyl-[acyl-carrier protein] + NADP+ <=> 3-Oxooctanoyl-[acp] + NADPH + H+ (R04536, EC 1.1.1.100). Catalysed by 3-oxoacyl-[acyl-carrier protein] reductase: fabG, NCGM1900_5114.
(11) (3R)-3-Hydroxyoctanoyl-[acyl-carrier protein] => trans-Oct-2-enoyl-[acp]. (3R)-3-Hydroxyoctanoyl-[acyl-carrier protein] <=> trans-Oct-2-enoyl-[acp] + H2O (R04537, EC 4.2.1.59). Catalysed by 3-hydroxyacyl-[acyl-carrier protein] dehydratase / trans-2-decenoyl-[acyl-carrier protein] isomerase: fabA; 3-hydroxyacyl-[acyl-carrier-protein] dehydratase: fabZ.
(12) trans-Oct-2-enoyl-[acp] => Octanoyl-[acp]. Octanoyl-[acp] + NAD+ <=> trans-Oct-2-enoyl-[acp] + NADH + H+ (R04958, EC 1.3.1.9). Catalysed by enoyl-[acyl-carrier protein] reductase I: fabI; enoyl-[acyl-carrier protein] reductase / trans-2-enoyl-CoA reductase (NAD+): NCGM1900_3358. Alternatively: Octanoyl-[acp] + NADP+ <=> trans-Oct-2-enoyl-[acp] + NADPH + H+ (R04959, EC 1.3.1.10). Catalysed by enoyl-[acyl-carrier protein] reductase I: fabI.
(13) Octanoyl-[acp] + Malonyl-[acyl-carrier protein] => 3-Oxodecanoyl-[acp]. Octanoyl-[acp] + Malonyl-[acyl-carrier protein] <=> 3-Oxodecanoyl-[acp] + CO2 + Acyl-carrier protein (R04960, EC 2.3.1.179, 2.3.1.41). Catalysed by 3-oxoacyl-[acyl-carrier-protein] synthase I: NCGM1900_0092, fabB; 3-oxoacyl-[acyl-carrier-protein] synthase II: fabF1, fabF2.
(14) 3-Oxodecanoyl-[acp] => (3R)-3-Hydroxydecanoyl-[acyl-carrier protein]. (3R)-3-Hydroxydecanoyl-[acyl-carrier protein] + NADP+ <=> 3-Oxodecanoyl-[acp] + NADPH (R04534, EC 1.1.1.100). Catalysed by 3-oxoacyl-[acyl-carrier protein] reductase: fabG, NCGM1900_5114.
(15) (3R)-3-Hydroxydecanoyl-[acyl-carrier protein] => trans-Dec-2-enoyl-[acp]. (3R)-3-Hydroxydecanoyl-[acyl-carrier protein] <=> trans-Dec-2-enoyl-[acp] + H2O (R04535, EC 4.2.1.59). Catalysed by 3-hydroxyacyl-[acyl-carrier protein] dehydratase / trans-2-decenoyl-[acyl-carrier protein] isomerase: fabA; 3-hydroxyacyl-[acyl-carrier-protein] dehydratase: fabZ.
(16) trans-Dec-2-enoyl-[acp] => Decanoyl-[acp]. Decanoyl-[acp] + NAD+ <=> trans-Dec-2-enoyl-[acp] + NADH + H+ (R04961, EC 1.3.1.9). Catalysed by enoyl-[acyl-carrier protein] reductase I: fabI; enoyl-[acyl-carrier protein] reductase / trans-2-enoyl-CoA reductase (NAD+): NCGM1900_3358. Alternatively: Decanoyl-[acp] + NADP+ <=> trans-Dec-2-enoyl-[acp] + NADPH + H+ (R04962, EC 1.3.1.10). Catalysed by enoyl-[acyl-carrier protein] reductase I: fabI.
(17) Decanoyl-[acp] + Malonyl-[acyl-carrier protein] => 3-Oxododecanoyl-[acp]. Decanoyl-[acp] + Malonyl-[acyl-carrier protein] <=> 3-Oxododecanoyl-[acp] + CO2 + Acyl-carrier protein (R04963, EC 2.3.1.179, 2.3.1.41). Catalysed by 3-oxoacyl-[acyl-carrier-protein] synthase I: NCGM1900_0092, fabB; 3-oxoacyl-[acyl-carrier-protein] synthase II: fabF1, fabF2.
(18) 3-Oxododecanoyl-[acp] => (3R)-3-Hydroxydodecanoyl-[acyl-carrier protein]. (3R)-3-Hydroxydodecanoyl-[acyl-carrier protein] + NADP+ <=> 3-Oxododecanoyl-[acp] + NADPH + H+ (R04964, EC 1.1.1.100). Catalysed by 3-oxoacyl-[acyl-carrier protein] reductase: fabG, NCGM1900_5114.
(19) (3R)-3-Hydroxydodecanoyl-[acyl-carrier protein] => trans-Dodec-2-enoyl-[acp]. (3R)-3-Hydroxydodecanoyl-[acyl-carrier protein] <=> trans-Dodec-2-enoyl-[acp] + H2O (R04965, EC 4.2.1.59). Catalysed by 3-hydroxyacyl-[acyl-carrier protein] dehydratase / trans-2-decenoyl-[acyl-carrier protein] isomerase: fabA; 3-hydroxyacyl-[acyl-carrier-protein] dehydratase: fabZ.
(20) trans-Dodec-2-enoyl-[acp] => Dodecanoyl-[acyl-carrier protein]. Dodecanoyl-[acyl-carrier protein] + NAD+ <=> trans-Dodec-2-enoyl-[acp] + NADH + H+ (R04724, EC 1.3.1.9). Catalysed by enoyl-[acyl-carrier protein] reductase I: fabI; enoyl-[acyl-carrier protein] reductase / trans-2-enoyl-CoA reductase (NAD+): NCGM1900_3358. Alternatively: Dodecanoyl-[acyl-carrier protein] + NADP+ <=> trans-Dodec-2-enoyl-[acp] + NADPH + H+ (R04725, EC 1.3.1.10). Catalysed by enoyl-[acyl-carrier protein] reductase I: fabI.
(21) Dodecanoyl-[acyl-carrier protein] + Malonyl-[acyl-carrier protein] => 3-Oxotetradecanoyl-[acp]. Dodecanoyl-[acyl-carrier protein] + Malonyl-[acyl-carrier protein] <=> 3-Oxotetradecanoyl-[acp] + CO2 + Acyl-carrier protein (R04726, EC 2.3.1.179, 2.3.1.41). Catalysed by 3-oxoacyl-[acyl-carrier-protein] synthase I: NCGM1900_0092, fabB; 3-oxoacyl-[acyl-carrier-protein] synthase II: fabF1, fabF2.
(22) 3-Oxotetradecanoyl-[acp] => (3R)-3-Hydroxytetradecanoyl-[acyl-carrier protein]. (3R)-3-Hydroxytetradecanoyl-[acyl-carrier protein] + NADP+ <=> 3-Oxotetradecanoyl-[acp] + NADPH + H+ (R04566, EC 1.1.1.100). Catalysed by 3-oxoacyl-[acyl-carrier protein] reductase: fabG, NCGM1900_5114.
(23) (3R)-3-Hydroxytetradecanoyl-[acyl-carrier protein] => trans-Tetradec-2-enoyl-[acp]. (3R)-3-Hydroxytetradecanoyl-[acyl-carrier protein] <=> trans-Tetradec-2-enoyl-[acp] + H2O (R04568, EC 4.2.1.59). Catalysed by 3-hydroxyacyl-[acyl-carrier protein] dehydratase / trans-2-decenoyl-[acyl-carrier protein] isomerase: fabA; 3-hydroxyacyl-[acyl-carrier-protein] dehydratase: fabZ.
(24) trans-Tetradec-2-enoyl-[acp] => Tetradecanoyl-[acp]. Tetradecanoyl-[acp] + NAD+ <=> trans-Tetradec-2-enoyl-[acp] + NADH + H+ (R04966, EC 1.3.1.9). Catalysed by enoyl-[acyl-carrier protein] reductase I: fabI; enoyl-[acyl-carrier protein] reductase / trans-2-enoyl-CoA reductase (NAD+): NCGM1900_3358. Alternatively: Tetradecanoyl-[acp] + NADP+ <=> trans-Tetradec-2-enoyl-[acp] + NADPH + H+ (R04967, EC 1.3.1.10). Catalysed by enoyl-[acyl-carrier protein] reductase I: fabI.
(25) Tetradecanoyl-[acp] + Malonyl-[acyl-carrier protein] => 3-Oxohexadecanoyl-[acp]. Tetradecanoyl-[acp] + Malonyl-[acyl-carrier protein] <=> 3-Oxohexadecanoyl-[acp] + CO2 + Acyl-carrier protein (R04968, EC 2.3.1.179, 2.3.1.41). Catalysed by 3-oxoacyl-[acyl-carrier-protein] synthase I: NCGM1900_0092, fabB; 3-oxoacyl-[acyl-carrier-protein] synthase II: fabF1, fabF2.
(26) 3-Oxohexadecanoyl-[acp] => (3R)-3-Hydroxypalmitoyl-[acyl-carrier protein]. (3R)-3-Hydroxypalmitoyl-[acyl-carrier protein] + NADP+ <=> 3-Oxohexadecanoyl-[acp] + NADPH + H+ (R04543, EC 1.1.1.100). Catalysed by 3-oxoacyl-[acyl-carrier protein] reductase: fabG, NCGM1900_5114.
(27) (3R)-3-Hydroxypalmitoyl-[acyl-carrier protein] => trans-Hexadec-2-enoyl-[acp]. (3R)-3-Hydroxypalmitoyl-[acyl-carrier protein] <=> trans-Hexadec-2-enoyl-[acp] + H2O (R04544, EC 4.2.1.59). Catalysed by 3-hydroxyacyl-[acyl-carrier protein] dehydratase / trans-2-decenoyl-[acyl-carrier protein] isomerase: fabA; 3-hydroxyacyl-[acyl-carrier-protein] dehydratase: fabZ.
(28) trans-Hexadec-2-enoyl-[acp] => Hexadecanoyl-[acp]. Hexadecanoyl-[acp] + NAD+ <=> trans-Hexadec-2-enoyl-[acp] + NADH + H+ (R04969, EC 1.3.1.9). Catalysed by enoyl-[acyl-carrier protein] reductase I: fabI; enoyl-[acyl-carrier protein] reductase / trans-2-enoyl-CoA reductase (NAD+): NCGM1900_3358. Alternatively: Hexadecanoyl-[acp] + NADP+ <=> trans-Hexadec-2-enoyl-[acp] + NADPH + H+ (R04970, EC 1.3.1.10). Catalysed by enoyl-[acyl-carrier protein] reductase I: fabI.

## Reaction sequence 2 (genes listed for only part of it)
(1) Palmitoyl-CoA => trans-Hexadec-2-enoyl-CoA. Palmitoyl-CoA + FAD <=> trans-Hexadec-2-enoyl-CoA + FADH2 (R01279, EC 1.3.8.7, 1.3.8.8, 1.3.99.-). Catalysed by acyl-CoA dehydrogenase: NCGM1900_1843, NCGM1900_3972, NCGM1900_5045, NCGM1900_5727, NCGM1900_5746; long-chain-acyl-CoA dehydrogenase: lcaD (NCGM1900_1397), NCGM1900_2265; acyl-CoA dehydrogenase: fadE (NCGM1900_3599).
(2) trans-Hexadec-2-enoyl-CoA <=> (S)-3-Hydroxyhexadecanoyl-CoA. (S)-3-Hydroxyhexadecanoyl-CoA <=> trans-Hexadec-2-enoyl-CoA + H2O (R04738, EC 4.2.1.17). Catalysed by enoyl-CoA hydratase: fadB (NCGM1900_2687), NCGM1900_4945; 3-hydroxyacyl-CoA dehydrogenase / enoyl-CoA hydratase / 3-hydroxybutyryl-CoA epimerase: fadB (NCGM1900_4828); 3-hydroxyacyl-CoA dehydrogenase / enoyl-CoA hydratase / 3-hydroxybutyryl-CoA epimerase / enoyl-CoA isomerase: fadB (NCGM1900_3291).
(3) (S)-3-Hydroxyhexadecanoyl-CoA <=> 3-Oxopalmitoyl-CoA. (S)-3-Hydroxyhexadecanoyl-CoA + NAD+ <=> 3-Oxopalmitoyl-CoA + NADH + H+ (R04737, EC 1.1.1.35). Catalysed by 3-hydroxyacyl-CoA dehydrogenase / enoyl-CoA hydratase / 3-hydroxybutyryl-CoA epimerase: fadB; 3-hydroxyacyl-CoA dehydrogenase / enoyl-CoA hydratase / 3-hydroxybutyryl-CoA epimerase / enoyl-CoA isomerase: fadB.
(4) 3-Oxopalmitoyl-CoA <=> Tetradecanoyl-CoA + Acetyl-CoA. Tetradecanoyl-CoA + Acetyl-CoA <=> CoA + 3-Oxopalmitoyl-CoA (R03991, EC 2.3.1.16). Catalysed by acetyl-CoA acyltransferase: NCGM1900_2816, fadA (NCGM1900_3292), phaA (NCGM1900_3369).
(5) Tetradecanoyl-CoA => trans-Tetradec-2-enoyl-CoA. Tetradecanoyl-CoA + FAD <=> trans-Tetradec-2-enoyl-CoA + FADH2 (R03990, EC 1.3.8.7, 1.3.8.8, 1.3.99.-). Catalysed by acyl-CoA dehydrogenase: NCGM1900_1843, NCGM1900_3972, NCGM1900_5045, NCGM1900_5727, NCGM1900_5746; long-chain-acyl-CoA dehydrogenase: lcaD, NCGM1900_2265; acyl-CoA dehydrogenase: fadE.
(6) trans-Tetradec-2-enoyl-CoA <=> (S)-3-Hydroxytetradecanoyl-CoA. (S)-3-Hydroxytetradecanoyl-CoA <=> trans-Tetradec-2-enoyl-CoA + H2O (R04740, EC 4.2.1.17). Catalysed by enoyl-CoA hydratase: fadB, NCGM1900_4945; 3-hydroxyacyl-CoA dehydrogenase / enoyl-CoA hydratase / 3-hydroxybutyryl-CoA epimerase: fadB; 3-hydroxyacyl-CoA dehydrogenase / enoyl-CoA hydratase / 3-hydroxybutyryl-CoA epimerase / enoyl-CoA isomerase: fadB.
(7) (S)-3-Hydroxytetradecanoyl-CoA <=> 3-Oxotetradecanoyl-CoA. (S)-3-Hydroxytetradecanoyl-CoA + NAD+ <=> 3-Oxotetradecanoyl-CoA + NADH (R04739, EC 1.1.1.35). Catalysed by 3-hydroxyacyl-CoA dehydrogenase / enoyl-CoA hydratase / 3-hydroxybutyryl-CoA epimerase: fadB; 3-hydroxyacyl-CoA dehydrogenase / enoyl-CoA hydratase / 3-hydroxybutyryl-CoA epimerase / enoyl-CoA isomerase: fadB.
(8) 3-Oxotetradecanoyl-CoA <=> Lauroyl-CoA + Acetyl-CoA. Lauroyl-CoA + Acetyl-CoA <=> CoA + 3-Oxotetradecanoyl-CoA (R03858, EC 2.3.1.16). Catalysed by acetyl-CoA acyltransferase: NCGM1900_2816, fadA, phaA.
(9) Lauroyl-CoA => 2-trans-Dodecenoyl-CoA. Lauroyl-CoA + FAD <=> 2-trans-Dodecenoyl-CoA + FADH2 (R03857, EC 1.3.8.7, 1.3.8.8, 1.3.99.-). Catalysed by acyl-CoA dehydrogenase: NCGM1900_1843, NCGM1900_3972, NCGM1900_5045, NCGM1900_5727, NCGM1900_5746; long-chain-acyl-CoA dehydrogenase: lcaD, NCGM1900_2265; acyl-CoA dehydrogenase: fadE.
(10) 2-trans-Dodecenoyl-CoA <=> (S)-3-Hydroxydodecanoyl-CoA. (S)-3-Hydroxydodecanoyl-CoA <=> 2-trans-Dodecenoyl-CoA + H2O (R04170, EC 4.2.1.17). Catalysed by enoyl-CoA hydratase: fadB, NCGM1900_4945; 3-hydroxyacyl-CoA dehydrogenase / enoyl-CoA hydratase / 3-hydroxybutyryl-CoA epimerase: fadB; 3-hydroxyacyl-CoA dehydrogenase / enoyl-CoA hydratase / 3-hydroxybutyryl-CoA epimerase / enoyl-CoA isomerase: fadB.
(11) (S)-3-Hydroxydodecanoyl-CoA <=> 3-Oxododecanoyl-CoA. (S)-3-Hydroxydodecanoyl-CoA + NAD+ <=> 3-Oxododecanoyl-CoA + NADH + H+ (R04741, EC 1.1.1.35). Catalysed by 3-hydroxyacyl-CoA dehydrogenase / enoyl-CoA hydratase / 3-hydroxybutyryl-CoA epimerase: fadB; 3-hydroxyacyl-CoA dehydrogenase / enoyl-CoA hydratase / 3-hydroxybutyryl-CoA epimerase / enoyl-CoA isomerase: fadB.
(12) 3-Oxododecanoyl-CoA <=> Decanoyl-CoA + Acetyl-CoA. Decanoyl-CoA + Acetyl-CoA <=> CoA + 3-Oxododecanoyl-CoA (R04742, EC 2.3.1.16). Catalysed by acetyl-CoA acyltransferase: NCGM1900_2816, fadA, phaA.
(13) Decanoyl-CoA => trans-Dec-2-enoyl-CoA. Decanoyl-CoA + FAD <=> trans-Dec-2-enoyl-CoA + FADH2 (R04754, EC 1.3.8.7, 1.3.8.8, 1.3.99.-). Catalysed by acyl-CoA dehydrogenase: NCGM1900_1843, NCGM1900_3972, NCGM1900_5045, NCGM1900_5727, NCGM1900_5746; long-chain-acyl-CoA dehydrogenase: lcaD, NCGM1900_2265; acyl-CoA dehydrogenase: fadE.
(14) trans-Dec-2-enoyl-CoA <=> (S)-Hydroxydecanoyl-CoA. (S)-Hydroxydecanoyl-CoA <=> trans-Dec-2-enoyl-CoA + H2O (R04744, EC 4.2.1.17). Catalysed by enoyl-CoA hydratase: fadB, NCGM1900_4945; 3-hydroxyacyl-CoA dehydrogenase / enoyl-CoA hydratase / 3-hydroxybutyryl-CoA epimerase: fadB; 3-hydroxyacyl-CoA dehydrogenase / enoyl-CoA hydratase / 3-hydroxybutyryl-CoA epimerase / enoyl-CoA isomerase: fadB.
(15) (S)-Hydroxydecanoyl-CoA <=> 3-Oxodecanoyl-CoA. Reaction R04743. No gene is listed for this step.
(16) 3-Oxodecanoyl-CoA <=> Octanoyl-CoA + Acetyl-CoA. Octanoyl-CoA + Acetyl-CoA <=> CoA + 3-Oxodecanoyl-CoA (R03778, EC 2.3.1.16). Catalysed by acetyl-CoA acyltransferase: NCGM1900_2816, fadA, phaA.
(17) Octanoyl-CoA => trans-Oct-2-enoyl-CoA. Octanoyl-CoA + FAD <=> trans-Oct-2-enoyl-CoA + FADH2 (R03777, EC 1.3.8.7, 1.3.8.8, 1.3.99.-). Catalysed by acyl-CoA dehydrogenase: NCGM1900_1843, NCGM1900_3972, NCGM1900_5045, NCGM1900_5727, NCGM1900_5746; long-chain-acyl-CoA dehydrogenase: lcaD, NCGM1900_2265; acyl-CoA dehydrogenase: fadE.
(18) trans-Oct-2-enoyl-CoA <=> (S)-3-Hydroxyoctanoyl-CoA. (S)-3-Hydroxyoctanoyl-CoA <=> trans-Oct-2-enoyl-CoA + H2O (R04746, EC 4.2.1.17). Catalysed by enoyl-CoA hydratase: fadB, NCGM1900_4945; 3-hydroxyacyl-CoA dehydrogenase / enoyl-CoA hydratase / 3-hydroxybutyryl-CoA epimerase: fadB; 3-hydroxyacyl-CoA dehydrogenase / enoyl-CoA hydratase / 3-hydroxybutyryl-CoA epimerase / enoyl-CoA isomerase: fadB.
(19) (S)-3-Hydroxyoctanoyl-CoA <=> 3-Oxooctanoyl-CoA. (S)-3-Hydroxyoctanoyl-CoA + NAD+ <=> 3-Oxooctanoyl-CoA + NADH + H+ (R04745, EC 1.1.1.35). Catalysed by 3-hydroxyacyl-CoA dehydrogenase / enoyl-CoA hydratase / 3-hydroxybutyryl-CoA epimerase: fadB; 3-hydroxyacyl-CoA dehydrogenase / enoyl-CoA hydratase / 3-hydroxybutyryl-CoA epimerase / enoyl-CoA isomerase: fadB.
(20) 3-Oxooctanoyl-CoA <=> Hexanoyl-CoA + Acetyl-CoA. Hexanoyl-CoA + Acetyl-CoA <=> CoA + 3-Oxooctanoyl-CoA (R04747, EC 2.3.1.16). Catalysed by acetyl-CoA acyltransferase: NCGM1900_2816, fadA, phaA.
(21) Hexanoyl-CoA => trans-Hex-2-enoyl-CoA. Hexanoyl-CoA + FAD <=> trans-Hex-2-enoyl-CoA + FADH2 (R04751, EC 1.3.8.1, 1.3.8.7, 1.3.8.8, 1.3.99.-). Catalysed by butyryl-CoA dehydrogenase: acdA (NCGM1900_3970); acyl-CoA dehydrogenase: NCGM1900_1843, NCGM1900_3972, NCGM1900_5045, NCGM1900_5727, NCGM1900_5746; long-chain-acyl-CoA dehydrogenase: lcaD, NCGM1900_2265; acyl-CoA dehydrogenase: fadE.
(22) trans-Hex-2-enoyl-CoA <=> (S)-Hydroxyhexanoyl-CoA. (S)-Hydroxyhexanoyl-CoA <=> trans-Hex-2-enoyl-CoA + H2O (R04749, EC 4.2.1.17). Catalysed by enoyl-CoA hydratase: fadB, NCGM1900_4945; 3-hydroxyacyl-CoA dehydrogenase / enoyl-CoA hydratase / 3-hydroxybutyryl-CoA epimerase: fadB; 3-hydroxyacyl-CoA dehydrogenase / enoyl-CoA hydratase / 3-hydroxybutyryl-CoA epimerase / enoyl-CoA isomerase: fadB.
(23) (S)-Hydroxyhexanoyl-CoA <=> 3-Oxohexanoyl-CoA. (S)-Hydroxyhexanoyl-CoA + NAD+ <=> 3-Oxohexanoyl-CoA + NADH + H+ (R04748, EC 1.1.1.35). Catalysed by 3-hydroxyacyl-CoA dehydrogenase / enoyl-CoA hydratase / 3-hydroxybutyryl-CoA epimerase: fadB; 3-hydroxyacyl-CoA dehydrogenase / enoyl-CoA hydratase / 3-hydroxybutyryl-CoA epimerase / enoyl-CoA isomerase: fadB.
(24) 3-Oxohexanoyl-CoA <=> Butanoyl-CoA + Acetyl-CoA. Acetyl-CoA + Butanoyl-CoA <=> CoA + 3-Oxohexanoyl-CoA (R01177, EC 2.3.1.16, 2.3.1.9). Catalysed by acetyl-CoA C-acetyltransferase: NCGM1900_1043, NCGM1900_3969, atoB (NCGM1900_4486), NCGM1900_4829, yfcY (NCGM1900_5521); acetyl-CoA acyltransferase: NCGM1900_2816, fadA, phaA.
(25) Butanoyl-CoA <=> Crotonoyl-CoA. Butanoyl-CoA + FAD <=> FADH2 + Crotonoyl-CoA (R01175, EC 1.3.8.1, 1.3.8.7, 1.3.99.-). Catalysed by butyryl-CoA dehydrogenase: acdA; acyl-CoA dehydrogenase: NCGM1900_1843, NCGM1900_3972, NCGM1900_5045, NCGM1900_5727, NCGM1900_5746; acyl-CoA dehydrogenase: fadE.
(26) Crotonoyl-CoA <=> (S)-3-Hydroxybutanoyl-CoA. (S)-3-Hydroxybutanoyl-CoA <=> Crotonoyl-CoA + H2O (R03026, EC 4.2.1.17). Catalysed by enoyl-CoA hydratase: fadB, NCGM1900_4945; 3-hydroxyacyl-CoA dehydrogenase / enoyl-CoA hydratase / 3-hydroxybutyryl-CoA epimerase: fadB; 3-hydroxyacyl-CoA dehydrogenase / enoyl-CoA hydratase / 3-hydroxybutyryl-CoA epimerase / enoyl-CoA isomerase: fadB.
(27) (S)-3-Hydroxybutanoyl-CoA <=> Acetoacetyl-CoA. (S)-3-Hydroxybutanoyl-CoA + NAD+ <=> Acetoacetyl-CoA + NADH + H+ (R01975, EC 1.1.1.35). Catalysed by 3-hydroxyacyl-CoA dehydrogenase / enoyl-CoA hydratase / 3-hydroxybutyryl-CoA epimerase: fadB; 3-hydroxyacyl-CoA dehydrogenase / enoyl-CoA hydratase / 3-hydroxybutyryl-CoA epimerase / enoyl-CoA isomerase: fadB.
(28) Acetoacetyl-CoA <=> Acetyl-CoA. 2 Acetyl-CoA <=> CoA + Acetoacetyl-CoA (R00238, EC 2.3.1.16, 2.3.1.9). Catalysed by acetyl-CoA C-acetyltransferase: NCGM1900_1043, NCGM1900_3969, atoB, NCGM1900_4829, yfcY; acetyl-CoA acyltransferase: NCGM1900_2816, fadA, phaA.

## Reaction sequence 3 (genes listed for only part of it)
(1) Acetyl-CoA => Malonyl-CoA. ATP + Acetyl-CoA + HCO3- <=> ADP + Orthophosphate + Malonyl-CoA (R00742, EC 6.4.1.2). Catalysed by acetyl-CoA carboxylase, biotin carboxylase subunit: accC (NCGM1900_0506), accC (NCGM1900_5587); acetyl-CoA carboxylase carboxyl transferase subunit alpha: accA (NCGM1900_2637); acetyl-CoA carboxylase carboxyl transferase subunit beta: accD (NCGM1900_3187); acetyl-CoA carboxylase biotin carboxyl carrier protein: NCGM1900_0505, accB (NCGM1900_5586).
(2) Malonyl-CoA => Malonyl-[acyl-carrier protein]. Malonyl-CoA + Acyl-carrier protein <=> CoA + Malonyl-[acyl-carrier protein] (R01626, EC 2.3.1.39). Catalysed by [acyl-carrier-protein] S-malonyltransferase: fabD (NCGM1900_3339).
(3) From the substrate of step 1: Acetyl-CoA => Acetyl-[acyl-carrier protein]. Reaction R01624. No gene is listed for this step.
(4) Acetyl-[acyl-carrier protein] + Malonyl-[acyl-carrier protein] => Acetoacetyl-[acp]. Reaction R04355 (NCGM1900_0092, fabB, fabF1, fabF2), as in step 1 of reaction sequence 1.
* Alternative to steps 3-4: Acetyl-CoA + Malonyl-[acyl-carrier protein] => Acetoacetyl-[acp]. Acetyl-CoA + Malonyl-[acyl-carrier protein] <=> Acetoacetyl-[acp] + CoA + CO2 (R10707, EC 2.3.1.180). Catalysed by 3-oxoacyl-[acyl-carrier-protein] synthase III: NCGM1900_1517, fabH2 (NCGM1900_2943); acetoacetyl-[acyl-carrier protein] synthase: NCGM1900_5965.

## Further reactions
* Hexadecanoic acid => Palmitoyl-CoA. ATP + Hexadecanoic acid + CoA <=> AMP + Palmitoyl-CoA + Diphosphate (R01280, EC 6.2.1.3). Catalysed by long-chain-fatty-acid---CoA ligase: fadD2 (NCGM1900_2980), fadD1 (NCGM1900_2981), NCGM1900_4957.
* Hexadecanoyl-[acp] => 3-Oxostearoyl-[acp]. Hexadecanoyl-[acp] + Malonyl-[acyl-carrier protein] <=> 3-Oxostearoyl-[acp] + Acyl-carrier protein + CO2 (R07762, EC 2.3.1.179, 2.3.1.41). Catalysed by 3-oxoacyl-[acyl-carrier-protein] synthase I: NCGM1900_0092, fabB; 3-oxoacyl-[acyl-carrier-protein] synthase II: fabF1, fabF2.
* 3-Oxostearoyl-[acp] => (3R)-3-Hydroxyoctadecanoyl-[acyl-carrier protein]. 3-Oxostearoyl-[acp] + NADPH + H+ <=> (3R)-3-Hydroxyoctadecanoyl-[acyl-carrier protein] + NADP+ (R07763, EC 1.1.1.100). Catalysed by 3-oxoacyl-[acyl-carrier protein] reductase: fabG, NCGM1900_5114.
* (3R)-3-Hydroxyoctadecanoyl-[acyl-carrier protein] => (2E)-Octadecenoyl-[acp]. (3R)-3-Hydroxyoctadecanoyl-[acyl-carrier protein] <=> (2E)-Octadecenoyl-[acp] + H2O (R07764, EC 2.3.1.-, 4.2.1.-). Catalysed by 3-hydroxyacyl-[acyl-carrier-protein] dehydratase: fabZ.
* (2E)-Octadecenoyl-[acp] => Octadecanoyl-[acyl-carrier protein]. (2E)-Octadecenoyl-[acp] + NADH + H+ <=> Octadecanoyl-[acyl-carrier protein] + NAD+ (R07765, EC 1.3.1.9). Catalysed by enoyl-[acyl-carrier protein] reductase I: fabI.
* Links Stearoyl-CoA and Oleoyl-CoA. Stearoyl-CoA + 2 Ferrocytochrome b5 + Oxygen + 2 H+ <=> Oleoyl-CoA + 2 Ferricytochrome b5 + 2 H2O (R02222, EC 1.14.19.1). Catalysed by stearoyl-CoA desaturase (Delta-9 desaturase): NCGM1900_0282.

This pathway is Fatty acid metabolism - Pseudomonas aeruginosa NCGM 1900.
KEGG pathway paeb01212
Class: Pathway map

## Modules complete in this genome
* beta-Oxidation, acyl-CoA synthesis (M00086)
* Fatty acid biosynthesis, initiation (M00082)
* Fatty acid biosynthesis, elongation (M00083)
* beta-Oxidation (M00087)
